# Sulfur Metabolism (Isethionate) (SMP0422981)

Organism: Prevotella pallens ATCC 700821
Category: Metabolite Pathway / Metabolic
Propagated by homology from SMP0000943

## Description
The sulfur metabolism pathway starts in three possible ways. The first is the uptake of sulfate through an active transport reaction via a sulfate transport system containing an ATP-binding protein which hydrolyses ATP. Sulfate is converted by the sulfate adenylyltransferase enzymatic complex to adenosine phosphosulfate through the addition of adenine from a molecule of ATP, along with one phosphate group. Adenosine phosphosulfate is further converted to phoaphoadenosine phosphosulfate through an ATP hydrolysis and dehydrogenation reaction by the adenylyl-sulfate kinase. Phoaphoadenosine phosphosulfate is finally dehydrogenated and converted to sulfite by phosphoadenosine phosphosulfate reductase. This reaction requires magnesium, and adenosine 3',5'-diphosphate is the bi-product. A thioredoxin is also oxidized. Sulfite can also be produced from the dehydrogenation of cyanide along with the conversion of thiosulfate to thiocyanate by the thiosulfate sulfurtransferase enzymatic complex. Sulfite next undergoes a series of reactions that lead to the production of pyruvic acid, which is a precursor for pathways such as gluconeogenesis. The first reaction in this series is the conversion of sulfite to hydrogen sulfide through hygrogenation and the deoxygenation of sulfite to form a water molecule. The reaction is catalyzed by the sulfite reductase [NADPH] flavoprotein alpha and beta components. Siroheme, 4Fe-4S, flavin mononucleotide, and FAD function as cofactors or prosthetic groups. Hydrogen sulfide next undergoes dehydrogenation in a reversible reaction to form L-Cysteine and acetic acid, via the cysteine synthase complex and the coenzyme pyridoxal 5'-phosphate. L-Cysteine is dehydrogenated and converted to 2-aminoacrylic acid (a bronsted acid) and hydrogen sulfide(which may be reused) by a larger enzymatic complex composed of cysteine synthase A/B, protein malY, cystathionine-β-lyase, and tryptophanase, along with the coenzyme pyridoxal 5'-phosphate. 2-aminoacrylic acid isomerizes to 2-iminopropanoate, which along with a water molecule and a hydrogen ion is lastly converted to pyruvic acid and ammonium in a spontaneous fashion. The second possible initial starting point for sulfur metabolism is the import of taurine(an alternate sulfur source) into the cytoplasm via the taurine ABC transporter complex. Taurine, oxoglutaric acid, and oxygen are converted to sulfite by the alpha-ketoglutarate-dependent taurine dioxygenase. Carbon dioxide, succinic acid, and aminoacetaldehyde are bi-products of this reaction. Sulfite next enters pyruvic acid synthesis as already described. The third variant of sulfur metabolism starts with the import of an alkyl sulfate, in this case 1-butanesulfonate, into the cytoplasm via an aliphatic sulfonate ABC transporter complex which hydrolyses ATP. 1-butanesulfonate is dehydrogenated and along with oxygen is converted to sulfite and betaine aldehyde by the FMNH2-dependent alkanesulfonate monooxygenase enzyme. Water and flavin mononucleotide(which is used in a subsequent reaction as a prosthetic group) are also produced. Sulfite is next converted to pyruvic acid by the process already described.